Cardiolipin Biosynthesis CL(14:0/14:0/14:0/28:0) (SMP0007227, PW008085)

Organism: Saccharomyces cerevisiae
Category: Metabolic

Description
The biosynthesis of cardiolipin (CL) begins in the endoplasmic reticulum. Glycerone phosphate interacts with an NADPH resulting in the release of NADP and glycerol 3-phosphate. Glycerol 3-phosphate reacts with glycerol-3-phosphate O-acyltransferase resulting in the release of 1-acyl-sn-glycerol 3-phosphate (lysophosphatidic acid or LysoPA). The resulting compound reacts with an acyl-CoA via lysophosphatidate acyltransferase, resulting in the release of a phosphatidic acid (PA or 1,2-diacyl-sn-glycerol 3-phosphate). Phosphatidic acid is transported to the mitochondrial outer membrane. Once in, it gets transported into the mitochondrial inner membrane. The phosphatidic acid reacts with cytidine triphosphate through a phosphatidate cytidyltransferase resulting in the release of a CDP-diacylglycerol (CDP-DG). The resulting compound reacts with a glycerol 3-phosphate through a CDP-diacylglycerol-glycerol-3-phosphate 3-phosphatidyltransferase resulting in the release of cytidine monophosphate and phosphatidylglycerophosphate (PGP). PGP reacts with phosphatidylglycerophosphatase GEP4 resulting in the release of phosphatidylglycerol (PG). PG reacts with a CDP-DG through a cardiolipin synthase resulting in the release of CL and cytidine monophosphate. Cardiolipin remodelling begins with the removal of an acyl chain to form 1-monolysocardiolipin (1-MLCL) via the lipase Cld1p. This is followed by the enzyme Taz1p transferring an acyl chain from a phospholipid (e.g. phosphatidylcholine) to reform cardiolipin.

Reactions and transport
1. Hydrogen Ion + Glycerone phosphate + NADPH => NADP + Glycerol 3-phosphate
2. (2E)-Hexadecenoyl-CoA + Glycerol 3-phosphate => Coenzyme A + 1-palmitoylglycerol 3-phosphate; catalyst: Glycerol-3-phosphate O-acyltransferase (GPT2, SCT1)
3. Palmityl-CoA + 1-palmitoylglycerol 3-phosphate => Coenzyme A + PA(14:0/14:0); catalyst: oleoyl-CoA: lysophosphatidate acyltransferase (LOA1, ALE1, TGL4, SLC1, TGL5)
4. Transport: PA(14:0/14:0) [Mitochondrial Outer Membrane] => PA(14:0/14:0) [Inner Membrane]; transporter: Ups1/Mdm35p heterodimer (UPS1, MDM35)
5. Transport: PA(14:0/14:0) [Endoplasmic Reticulum] => PA(14:0/14:0) [Mitochondrial Outer Membrane]; transporter: ERMES COMPLEX (MMM1, MDM12, MDM10, MDM34)
6. PA(14:0/14:0) + Cytidine triphosphate + Hydrogen Ion => CDP-DG(14:0/14:0) + Pyrophosphate; catalyst: Phosphatidate cytidylyltransferase (CDS1, TAM41); EC 2.7.7.41
7. CDP-DG(14:0/14:0) + Glycerol 3-phosphate => Cytidine monophosphate + Hydrogen Ion + PGP(14:0/14:0); catalyst: CDP-diacylglycerol--glycerol-3-phosphate 3-phosphatidyltransferase (PGS1); EC 2.7.8.5
8. Water + PGP(14:0/14:0) => PG(14:0/14:0) + Phosphate; catalyst: Phosphatidylglycerophosphatase GEP4, mitochondrial (GEP4); EC 3.1.3.27
9. CDP-DG(14:0/28:0) + PG(14:0/14:0) => Cytidine monophosphate + CL(14:0/14:0/14:0/28:0) + Hydrogen Ion; catalyst: Cardiolipin synthase (CMP-forming) (CRD1); EC 2.7.8.41
10. CL(14:0/14:0/14:0/28:0) => CL(14:0/14:0/14:0/28:0) (the change is not specified)
11. CL(14:0/14:0/14:0/28:0) => 1-MLCL(0:0/14:0/14:0/28:0); catalyst: lipase Cldp1 (CENPK1137D_3078)
12. 1-MLCL(0:0/14:0/14:0/28:0) => 2-MLCL(14:0/14:0/28:0/0:0)
13. 2-MLCL(14:0/14:0/28:0/0:0) => 2-MLCL(14:0/14:0/28:0/0:0) (the change is not specified)
14. 2-MLCL(14:0/14:0/28:0/0:0) => CL(14:0/14:0/14:0/28:0); catalyst: transacylase Taz1p (CENPK1137D_1833)

Proteins
Glycerol-3-phosphate O-acyltransferase 2 (GPT2, P36148); Glycerol-3-phosphate O-acyltransferase 1 (SCT1, P32784); acyl-CoA:lyso-phospholipid acyltransferase (ALE1, Q08548); Probable 1-acyl-sn-glycerol-3-phosphate acyltransferase (SLC1, P33333); Lipase 4 (TGL4, P36165); Lysophosphatidic acid:oleoyl-CoA acyltransferase 1 (LOA1, Q06508); Lipase 5 (TGL5, Q12043); CDP-diacylglycerol--glycerol-3-phosphate 3-phosphatidyltransferase (PGS1, P25578); Phosphatidate cytidylyltransferase, mitochondrial (TAM41, P53230); Phosphatidylglycerophosphatase GEP4, mitochondrial (GEP4, P38812); Protein UPS1, mitochondrial (UPS1, Q05776); Mitochondrial distribution and morphology protein 34 (MDM34, P53083); Phosphatidate cytidylyltransferase (CDS1, P38221); Mitochondrial distribution and morphology protein 35 (MDM35, O60200); Maintenance of mitochondrial morphology protein 1 (MMM1, P41800); Mitochondrial distribution and morphology protein 10 (MDM10, P18409); Mitochondrial distribution and morphology protein 12 (MDM12, Q92328); Cardiolipin synthase (CMP-forming) (CRD1, Q07560); lipase Cldp1 (CENPK1137D_3078, N1P9W4); transacylase Taz1p (CENPK1137D_1833, N1NWI7)

Metabolites
(2E)-Hexadecenoyl-CoA; 1-MLCL(0:0/14:0/14:0/28:0); 1-palmitoylglycerol 3-phosphate; 2-MLCL(14:0/14:0/28:0/0:0); CDP-DG(14:0/14:0); CDP-DG(14:0/28:0); CL(14:0/14:0/14:0/28:0); Coenzyme A; Cytidine monophosphate; Cytidine triphosphate; Glycerol 3-phosphate; Glycerone phosphate; Hydrogen Ion; NADP; NADPH; PA(14:0/14:0); PG(14:0/14:0); PGP(14:0/14:0); Palmityl-CoA; Phosphate; Pyrophosphate; Water